Organism: Mus musculus
Category: Metabolite Pathway / Metabolic
Propagated by homology from SMP0032630

## Summary
A triglyceride (TG, triacylglycerol, TAG, or triacylglyceride) is an ester derived from glycerol and three fatty acids. Triglycerides are the main constituents of body fat in humans and other animals, as well as vegetable fat. They are also present in the blood to enable the bidirectional transference of adipose fat and blood glucose from the liver, and are a major component of human skin oils (Wikipedia). De novo biosynthesis of triglycerides is also known as the phosphatidic acid pathway, and it is mainly associated with the liver and adipose tissue. All membrane-localized enzymes are coloured dark green in the image. First, dihydroxyacetone phosphate (or glycerone phosphate) from glycolysis is used by the cytosolic enzyme glycerol-3-phosphate dehydrogenase [NAD(+)] to synthesize sn-glycerol 3-phosphate. Second, the mitochondrial outer membrane enzyme glycerol-3-phosphate acyltransferase esterifies an acyl-group to the sn-1 position of sn-glycerol 3-phosphate to form 1-acyl-sn-glycerol 3-phosphate (lysophosphatidic acid or LPA). The next three steps are localized to the endoplasmic reticulum membrane. The enzyme 1-acyl-sn-glycerol-3-phosphate acyltransferase converts LPA into phosphatidic acid (1,2-diacyl-sn-glycerol 3-phosphate) by esterifying an acyl-group to the sn-2 position of the glycerol backbone. Next, magnesium-dependent phosphatidate phosphatase catalyzes the conversion of phosphatidic acid into diacylglycerol. Last, the enzyme diacylglycerol O-acyltransferase synthesizes triacylglycerol from diacylglycerol and a fatty acyl-CoA.

## Steps
1. NADH + Dihydroxyacetone phosphate + Hydrogen Ion => NAD + Glycerol 3-phosphate; catalyst: Glycerol-3-phosphate dehydrogenase [NAD(+)], cytoplasmic (Gpd1)
2. Pentadecanoyl-CoA + Glycerol 3-phosphate => Coenzyme A + LPA(15:0/0:0); catalyst: Glycerol-3-phosphate acyltransferase 1, mitochondrial (Gpam)
3. Transport: LPA(15:0/0:0) [Mitochondrial Outer Membrane] => LPA(15:0/0:0) [Endoplasmic Reticulum Membrane]
4. Stearoyl-CoA + LPA(15:0/0:0) => Coenzyme A + PA(15:0/18:0); catalyst: 1-acyl-sn-glycerol-3-phosphate acyltransferase beta (Agpat2)
5. PA(15:0/18:0) + Water => DG(15:0/18:0/0:0) + Phosphate; catalyst: Phosphatidate phosphatase LPIN1 (Lpin1)
6. DG(15:0/18:0/0:0) + Dihomo-gamma-Linolenoyl-CoA => Coenzyme A + TG(15:0/18:0/20:3(8Z,11Z,14Z)); catalyst: Diacylglycerol O-acyltransferase 1 (Dgat1)

## Linked pathways
Glycolysis via Dihydroxyacetone phosphate

## Proteins
Diacylglycerol O-acyltransferase 1 (Dgat1, Q9Z2A7); Glycerol-3-phosphate acyltransferase 1, mitochondrial (Gpam, Q61586); Phosphatidate phosphatase LPIN1 (Lpin1, Q91ZP3); 1-acyl-sn-glycerol-3-phosphate acyltransferase beta (Agpat2, Q8K3K7); Glycerol-3-phosphate dehydrogenase [NAD(+)], cytoplasmic (Gpd1, P13707)

## Metabolites
Coenzyme A; DG(15:0/18:0/0:0); Dihomo-gamma-Linolenoyl-CoA; Dihydroxyacetone phosphate; Glycerol 3-phosphate; Hydrogen Ion; LPA(15:0/0:0); NAD; NADH; PA(15:0/18:0); Pentadecanoyl-CoA; Phosphate; Stearoyl-CoA; TG(15:0/18:0/20:3(8Z,11Z,14Z)); Water

## References
PMID 8944226, PMID 3027100, PMID 3755721, PMID 3015943, PMID 11792863, PMID 11138012, PMID 16141072

Pathway: De Novo Triacylglycerol Biosynthesis TG(15:0/18:0/20:3(8Z,11Z,14Z)) (SMP0064833, PW065843)